16bestgem Ectocarpus sp7: octanoyl-[acyl-carrier protein] biosynthesis (mitochondria, yeast)
Organism: Ectocarpus
12 reactions and 36 genes.

reaction | equation | compartment | EC | gene rule | PMID
3-OXOACYL-ACP-SYNTH-BASE-RXN: Acyl-[acyl-carrier-protein]:malonyl-[acyl-carrier-protein] | an acetyl-[acp] + a malonyl-[acp] + H+ => a soluble [acyl-carrier protein] + an acetoacetyl-[acp] + CO2 | cytosol | - | (Ec_27_003480_2 and Ec_27_003480_1 and Ec_27_003480_4 and Ec_27_003480_3) or (Ec_12_000640_1) or (Ec_27_002090_1) or (Ec_20_000090_1 and Ec_13_004510_1 and Ec_12_008060_1 and Ec_25_000270_3 and Ec_13_004510_3 and Ec_00_010310_2 and Ec_13_004510_2 and Ec_13_004510_4 and Ec_00_010310_1 and Ec_25_000270_1) or (Ec_27_003480_2 and Ec_27_003480_1 and Ec_12_000640_1 and Ec_27_002090_1 and Ec_27_003480_4 and Ec_27_003480_3) or (Ec_12_007540_1) or (Ec_02_004580_1) or (Ec_12_000650_1) or (Ec_19_002030_1) or (Ec_27_003480_2 and Ec_27_003480_1 and Ec_12_000640_1 and Ec_27_003480_4 and Ec_27_003480_3) or (Ec_12_000600_1) | -
RXN-9514: acetoacetyl-[acyl-carrier protein] reductase | an acetoacetyl-[acp] + NADPH + H+ => a (3R)-3-hydroxybutanoyl-[acp] + NADP+ | cytosol | - | (Ec_06_009010_1) or (Ec_01_007100_1) or (Ec_04_002180_1 and Ec_04_002110_1) or (Ec_04_000930_1) or (Ec_01_004330_1) or (Ec_01_007100_1 and Ec_01_004330_1) or (Ec_17_003190_1 and Ec_17_003190_2) or (Ec_24_002090_1 and Ec_24_002070_1 and Ec_24_002110_1) or (Ec_02_006020_1) | -
4.2.1.58-RXN: (3R)-3-hydroxybutanoyl-[acyl-carrier-protein] hydratase | a (3R)-3-hydroxybutanoyl-[acp] => H2O + a (2E)-but-2-enoyl-[acp] | cytosol | - | Ec_06_001380_1 | -
RXN-9515: crotonyl-[acyl-carrier protein] reductase (NADP) | a (2E)-but-2-enoyl-[acp] + NADPH + H+ => a butanoyl-[acp] + NADP+ | cytosol | - | (Ec_27_002470_1) or (Ec_22_001230_1) | -
RXN-9516: 3-oxo-hexanoyl-[acyl-carrier protein] synthase | a butanoyl-[acp] + a malonyl-[acp] + H+ => CO2 + a soluble [acyl-carrier protein] + a 3-oxohexanoyl-[acp] | cytosol | - | (Ec_27_002090_1) or (Ec_12_000640_1) or (Ec_12_007540_1) or (Ec_02_004580_1) or (Ec_12_000650_1) or (Ec_19_002030_1) or (Ec_27_003480_2 and Ec_27_003480_1 and Ec_27_003480_4 and Ec_27_003480_3) or (Ec_27_003480_2 and Ec_27_003480_1 and Ec_12_000640_1 and Ec_27_002090_1 and Ec_27_003480_4 and Ec_27_003480_3) or (Ec_27_003480_2 and Ec_27_003480_1 and Ec_12_000640_1 and Ec_27_003480_4 and Ec_27_003480_3) or (Ec_12_000600_1) or (Ec_20_000090_1 and Ec_13_004510_1 and Ec_12_008060_1 and Ec_25_000270_3 and Ec_13_004510_3 and Ec_00_010310_2 and Ec_13_004510_2 and Ec_13_004510_4 and Ec_00_010310_1 and Ec_25_000270_1) | -
RXN-9518: 3-hydroxyhexanoyl-[acyl-carrier protein] reductase | a 3-oxohexanoyl-[acp] + NADPH + H+ => a (3R)-3-hydroxyhexanoyl-[acp] + NADP+ | cytosol | - | (Ec_04_002180_1 and Ec_04_002110_1) or (Ec_01_007100_1) or (Ec_06_009010_1) or (Ec_04_000930_1) or (Ec_01_004330_1) or (Ec_01_007100_1 and Ec_01_004330_1) or (Ec_24_002090_1 and Ec_24_002070_1 and Ec_24_002110_1) or (Ec_17_003190_1 and Ec_17_003190_2) or (Ec_02_006020_1) | -
RXN-9520: (3R)-3-Hydroxybutanoyl-[acyl-carrier-protein] hydro-lyase | a (3R)-3-hydroxyhexanoyl-[acp] => a (2E)-hex-2-enoyl-[acp] + H2O | cytosol | - | Ec_06_001380_1 | -
RXN-9521: trans hex-2-enoyl-[acp] reductase | a (2E)-hex-2-enoyl-[acp] + NADPH + H+ => a hexanoyl-[acp] + NADP+ | cytosol | - | (Ec_27_002470_1) or (Ec_22_001230_1) | -
RXN-9523: 3-oxo-octanoyl-[acyl-carrier protein] synthase | a hexanoyl-[acp] + a malonyl-[acp] + H+ => a 3-oxooctanoyl-[acp] + CO2 + a soluble [acyl-carrier protein] | cytosol | - | (Ec_27_003480_2 and Ec_27_003480_1 and Ec_27_003480_4 and Ec_27_003480_3) or (Ec_27_002090_1) or (Ec_12_000640_1) or (Ec_27_003480_2 and Ec_27_003480_1 and Ec_12_000640_1 and Ec_27_002090_1 and Ec_27_003480_4 and Ec_27_003480_3) or (Ec_27_003480_2 and Ec_27_003480_1 and Ec_12_000640_1 and Ec_27_003480_4 and Ec_27_003480_3) or (Ec_12_000600_1) or (Ec_20_000090_1 and Ec_13_004510_1 and Ec_12_008060_1 and Ec_25_000270_3 and Ec_13_004510_3 and Ec_00_010310_2 and Ec_13_004510_2 and Ec_13_004510_4 and Ec_00_010310_1 and Ec_25_000270_1) or (Ec_12_007540_1) or (Ec_02_004580_1) or (Ec_12_000650_1) or (Ec_19_002030_1) | -
RXN-9524: 3-oxo-octanoyl-[acyl-carrier protein] reductase | a 3-oxooctanoyl-[acp] + NADPH + H+ => a (3R)-3-hydroxyoctanoyl-[acp] + NADP+ | cytosol | - | (Ec_04_002180_1 and Ec_04_002110_1) or (Ec_01_007100_1) or (Ec_06_009010_1) or (Ec_04_000930_1) or (Ec_01_004330_1) or (Ec_01_007100_1 and Ec_01_004330_1) or (Ec_24_002090_1 and Ec_24_002070_1 and Ec_24_002110_1) or (Ec_17_003190_1 and Ec_17_003190_2) or (Ec_02_006020_1) | -
4.2.1.59-RXN: (3R)-3-hydroxyoctanoyl-[acyl-carrier protein] hydro-lyase (oct-2-enoyl-[acyl-carrier protein]-forming) | a (3R)-3-hydroxyoctanoyl-[acp] => a (2E)-oct-2-enoyl-[acp] + H2O | cytosol | - | Ec_06_001380_1 | -
RXN-9526: trans oct-2-enoyl-[acyl-carrier protein] reductase | a (2E)-oct-2-enoyl-[acp] + NADPH + H+ => an octanoyl-[acp] + NADP+ | cytosol | - | (Ec_27_002470_1) or (Ec_22_001230_1) | -